Transport, extracellular in Lactobacillus plantarum IPLA88 (part 2 of 2)
Subsystem of AGORA2 Lactobacillus plantarum IPLA88, a genome-scale metabolic model of Lactobacillus plantarum IPLA88, version 2.01. It holds 179 reactions and 199 genes.
Reactions are grouped by the subsystem they have in other AGORA2 strains.

- ATP [cytoplasm] + H2O [cytoplasm] + Hg2+ [cytoplasm] → ADP [cytoplasm] + H+ [cytoplasm] + Hg2+ [extracellular] + phosphate [cytoplasm]. Mercury (Hg+2) ABC transporter, encoded by L103_RS11290 or L103_RS11155 or L103_RS15465 or L103_RS13900.
- L-histidine [cytoplasm] ⇌ L-histidine [extracellular]. Transport of L-Histidine by Y+ Transporter, encoded by 1328309.5.1777_16.peg.
- 4-Amino-5-hydroxymethyl-2-methylpyrimidine [extracellular] + ATP [cytoplasm] + H2O [cytoplasm] → 4-Amino-5-hydroxymethyl-2-methylpyrimidine [cytoplasm] + ADP [cytoplasm] + H+ [cytoplasm] + phosphate [cytoplasm]. Hydroxymethylpyrimidine transport via ABC, encoded by 1328309.5.602_28.peg or 1328309.5.603_29.peg or 1328309.5.604_26.peg.
- 4-Amino-5-hydroxymethyl-2-methylpyrimidine [extracellular] + H+ [extracellular] → 4-Amino-5-hydroxymethyl-2-methylpyrimidine [cytoplasm] + H+ [cytoplasm]. Hydroxymethylpyrimidine transport via proton symporter, encoded by 1328309.5.1773.peg.
- Hypoxanthine [extracellular] ⇌ Hypoxanthine [cytoplasm]. Hypoxanthine Transport, encoded by L103_RS10380 or L103_RS06050.
- ATP [cytoplasm] + H2O [cytoplasm] + L-isoleucine [extracellular] → ADP [cytoplasm] + H+ [cytoplasm] + L-isoleucine [cytoplasm] + phosphate [cytoplasm]. L-isoleucine transport via ABC system, encoded by 1328309.5.2112_24.peg or 1328309.5.2113_25.peg or 1328309.5.2114_26.peg or 1328309.5.2115_23.peg or 1328309.5.2603_22.peg.
- H+ [extracellular] + L-isoleucine [extracellular] ⇌ H+ [cytoplasm] + L-isoleucine [cytoplasm]. L-isoleucine reversible transport via proton symport, encoded by L103_RS09330 or L103_RS10105 or L103_RS13130.
- L-isoleucine [extracellular] + Sodium [extracellular] → L-isoleucine [cytoplasm] + Sodium [cytoplasm]. Transport of L-Isoleucine  via Sodium Symport, encoded by 1328309.5.1905_27.peg or 1328309.5.2069_27.peg or 1328309.5.2706_27.peg.
- ATP [cytoplasm] + H2O [cytoplasm] + Isethionic acid [extracellular] → ADP [cytoplasm] + H+ [cytoplasm] + Isethionic acid [cytoplasm] + phosphate [cytoplasm]. isethionate transport via ABC system, encoded by unknown gene and L103_RS09560 and L103_RS09555.
- H+ [extracellular] + Lactulose [extracellular] ⇌ H+ [cytoplasm] + Lactulose [cytoplasm]. Lactulose transport via proton symport, no gene assigned.
- lithocholate [cytoplasm] + H+ [cytoplasm] ⇌ lithocholate [extracellular] + H+ [extracellular]. Lithocholate exporter, no gene assigned.
- ATP [cytoplasm] + H2O [cytoplasm] + Lactose [extracellular] → ADP [cytoplasm] + H+ [cytoplasm] + Lactose [cytoplasm] + phosphate [cytoplasm]. lactose transport via ABC system (import), no gene assigned.
- L-cysteate(1-) [extracellular] + ATP [cytoplasm] + H2O [cytoplasm] → L-cysteate(1-) [cytoplasm] + ADP [cytoplasm] + H+ [cytoplasm] + phosphate [cytoplasm]. L-cysteate transport via ABC system, encoded by L103_RS09555 and L103_RS09560 and unknown gene.
- ATP [cytoplasm] + H2O [cytoplasm] + L-leucine [extracellular] → ADP [cytoplasm] + H+ [cytoplasm] + L-leucine [cytoplasm] + phosphate [cytoplasm]. L-leucine transport via ABC system, encoded by 1328309.5.2112_24.peg or 1328309.5.2113_25.peg or 1328309.5.2114_26.peg or 1328309.5.2115_23.peg or 1328309.5.2603_22.peg.
- H+ [extracellular] + L-leucine [extracellular] ⇌ H+ [cytoplasm] + L-leucine [cytoplasm]. L-leucine reversible transport via proton symport, encoded by L103_RS13130 or L103_RS10105 or L103_RS09330.
- L-leucine [extracellular] + Sodium [extracellular] → L-leucine [cytoplasm] + Sodium [cytoplasm]. Transport of L-Leucine via Sodium Symport, encoded by 1328309.5.1905_27.peg or 1328309.5.2069_27.peg or 1328309.5.2706_27.peg.
- H+ [extracellular] + L-lysine [cytoplasm] → H+ [cytoplasm] + L-lysine [extracellular]. L-lysine transport out via proton antiport (cytoplasm to extracellular), encoded by L103_RS07425.
- H+ [extracellular] + L-lactate [extracellular] ⇌ H+ [cytoplasm] + L-lactate [cytoplasm]. L-Lactate Reversible Transport via Proton Symport, encoded by L103_RS11520.
- L-malate [extracellular] + Sodium [extracellular] ⇌ L-malate [cytoplasm] + Sodium [cytoplasm]. na1[c]/malate symporter, encoded by L103_RS05170 or L103_RS09665 or L103_RS09610.
- H+ [extracellular] + L-malate [extracellular] ⇌ H+ [cytoplasm] + L-malate [cytoplasm]. L-malate reversible transport via proton symport, encoded by L103_RS09665 or L103_RS05170 or L103_RS09610.
- ATP [cytoplasm] + H2O [cytoplasm] + Maltose [extracellular] → ADP [cytoplasm] + H+ [cytoplasm] + Maltose [cytoplasm] + phosphate [cytoplasm]. maltose transport via ABC system (EC 3.6.3.19), encoded by (L103_RS08925 and L103_RS08915 and L103_RS08920) or L103_RS08935.
- Maltose [extracellular] + Phosphoenolpyruvate [cytoplasm] → Maltose 6-phosphate [cytoplasm] + Pyruvate [cytoplasm]. maltose transport via PEP:Pyr PTS, encoded by L103_RS07055 and L103_RS07055 and L103_RS04175 and unknown gene.
- ATP [cytoplasm] + H2O [cytoplasm] + mannotriose (beta-1,4) [extracellular] → ADP [cytoplasm] + H+ [cytoplasm] + mannotriose (beta-1,4) [cytoplasm] + phosphate [cytoplasm]. mannotriose transport via ABC transporter, no gene assigned.
- ATP [cytoplasm] + H2O [cytoplasm] + D-Mannose [extracellular] → ADP [cytoplasm] + H+ [cytoplasm] + D-Mannose [cytoplasm] + phosphate [cytoplasm]. mannose transport via ABC transporter, no gene assigned.
- D-Mannose [extracellular] + Phosphoenolpyruvate [cytoplasm] → D-Mannose 6-phosphate [cytoplasm] + Pyruvate [cytoplasm]. D-mannose transport via PEP:Pyr PTS, encoded by L103_RS11890 or (unknown gene and L103_RS11880 and (L103_RS11910 or L103_RS11880) and L103_RS11885 and L103_RS04175).
- ATP [cytoplasm] + H2O [cytoplasm] + Melibiose [extracellular] → ADP [cytoplasm] + H+ [cytoplasm] + Melibiose [cytoplasm] + phosphate [cytoplasm]. melibiose transport via ABC system (import), no gene assigned.
- ATP [cytoplasm] + H2O [cytoplasm] + L-methionyl-L-alanine [extracellular] → ADP [cytoplasm] + H+ [cytoplasm] + L-methionyl-L-alanine [cytoplasm] + phosphate [cytoplasm]. L-methionyl-L-alanine transport via ABC system, encoded by L103_RS04145 or L103_RS04135 or L103_RS04140 or L103_RS04125 or L103_RS01715 or L103_RS01625 or L103_RS08595 or L103_RS02305 or L103_RS02930 or L103_RS02925.
- ATP [cytoplasm] + H2O [cytoplasm] + D-Methionine [extracellular] → ADP [cytoplasm] + H+ [cytoplasm] + D-Methionine [cytoplasm] + phosphate [cytoplasm]. D-methionine transport via ABC system, encoded by unknown gene and (C7M33_RS01410 [WP_003645414.1] or L103_RS11800 or L103_RS11390) and (L103_RS11395 or L103_RS11805).
- ATP [cytoplasm] + H2O [cytoplasm] + L-Methionine Sulfoxide [extracellular] → ADP [cytoplasm] + H+ [cytoplasm] + L-Methionine Sulfoxide [cytoplasm] + phosphate [cytoplasm]. L-methionine S-oxide transport via ABC system, encoded by (L103_RS11390 or C7M33_RS01410 [WP_003645414.1] or L103_RS11800) and (L103_RS11805 or L103_RS11395) and unknown gene.
- ATP [cytoplasm] + H2O [cytoplasm] + L-methionine-R-sulfoxide [extracellular] → ADP [cytoplasm] + H+ [cytoplasm] + L-methionine-R-sulfoxide [cytoplasm] + phosphate [cytoplasm]. L-methionine R-oxide transport via ABC system, encoded by (L103_RS11805 or L103_RS11395) and (L103_RS11390 or C7M33_RS01410 [WP_003645414.1] or L103_RS11800) and unknown gene.
- ATP [cytoplasm] + H2O [cytoplasm] + L-methionine [extracellular] → ADP [cytoplasm] + H+ [cytoplasm] + L-methionine [cytoplasm] + phosphate [cytoplasm]. L-methionine transport via ABC system, encoded by 1328309.5.1799_28.peg or 1328309.5.1800_27.peg or 1328309.5.1801_26.peg or 1328309.5.2339_25.peg or 1328309.5.2340_24.peg or 1328309.5.2341_23.peg or 1328309.5.2430_25.peg or 1328309.5.2431_24.peg or 1328309.5.2432_23.peg.
- Menaquinone 7 [extracellular] → Menaquinone 7 [cytoplasm]. Menaquinone secretion (menaquinone 7), no gene assigned.
- D-Mannitol [extracellular] + Phosphoenolpyruvate [cytoplasm] → D-Mannitol 1-phosphate [cytoplasm] + Pyruvate [cytoplasm]. mannitol transport via PEP:Pyr PTS, encoded by L103_RS03075 and L103_RS03065 and L103_RS04175 and L103_RS03065 and unknown gene.
- ATP [cytoplasm] + H2O [cytoplasm] + Mn2+ [extracellular] → ADP [cytoplasm] + H+ [cytoplasm] + Mn2+ [cytoplasm] + phosphate [cytoplasm]. manganese transport via ABC system (EC 3.6.3.35), encoded by L103_RS09645 and L103_RS09650 and unknown gene and L103_RS09640.
- H+ [extracellular] + Mn2+ [extracellular] → H+ [cytoplasm] + Mn2+ [cytoplasm]. manganese transport in via proton symport, encoded by L103_RS12665 or L103_RS03260 or L103_RS14875.
- ATP [cytoplasm] + H2O [cytoplasm] + 3-(n-Morpholino)Propanesulfonic Acid [extracellular] → ADP [cytoplasm] + H+ [cytoplasm] + 3-(n-Morpholino)Propanesulfonic Acid [cytoplasm] + phosphate [cytoplasm]. MOPS transport via ABC system, encoded by L103_RS09555 and L103_RS09560 and unknown gene.
- ATP [cytoplasm] + H2O [cytoplasm] + methanesulfonate [extracellular] → ADP [cytoplasm] + H+ [cytoplasm] + methanesulfonate [cytoplasm] + phosphate [cytoplasm]. methanesulfonate transport via ABC system (periplasm), encoded by L103_RS09555 and unknown gene and L103_RS09560.
- 5-Methyltetrahydrofolate [cytoplasm] → 5-Methyltetrahydrofolate [extracellular]. Transport of Thf, Extracellular, no gene assigned.
- Nicotinate [extracellular] → Nicotinate [cytoplasm]. Uptake of Nicotinic Acid, encoded by 1328309.5.2800.peg.
- H+ [extracellular] + Sodium [cytoplasm] → H+ [cytoplasm] + Sodium [extracellular]. sodium transport out via proton antiport, encoded by WP_016511368.1 or L103_RS09145 or WP_016511882.1 or L103_RS06575 or WP_003645812.1 or WP_003646565.1 or L103_RS02450 or WP_016511581.1 or WP_015380787.1 or (WP_003643687.1 and (L103_RS02450 or WP_016511581.1 or WP_015380787.1 or L103_RS09145 or WP_016511368.1 or WP_016511882.1 or L103_RS06575 or WP_003645812.1 or WP_003646565.1)).
- Ammonium [extracellular] ⇌ Ammonium [cytoplasm]. Transport of Ammonium ion (EC 3.2.1.18), no gene assigned.
- NMN [extracellular] → NMN [cytoplasm]. NMN permease, encoded by 1328309.5.1297_8.peg.
- O2 [extracellular] → O2 [cytoplasm]. O2 transport in via diffusion, no gene assigned.
- ATP [cytoplasm] + H2O [cytoplasm] + Lead [cytoplasm] → ADP [cytoplasm] + H+ [cytoplasm] + Lead [extracellular] + phosphate [cytoplasm]. Lead (Pb+2) ABC transporter, encoded by L103_RS15465 or L103_RS11155 or L103_RS11290 or L103_RS13900.
- H+ [extracellular] + L-phenylalanine [extracellular] ⇌ H+ [cytoplasm] + L-phenylalanine [cytoplasm]. L-phenylalanine reversible transport via proton symport, no gene assigned.
- ATP [cytoplasm] + H2O [cytoplasm] + phosphate [extracellular] → ADP [cytoplasm] + H+ [cytoplasm] + 2 phosphate [cytoplasm]. phosphate transport via ABC system (EC 3.6.3.27), encoded by L103_RS02150 and (L103_RS02095 or L103_RS02145) and L103_RS02155 and (L103_RS02160 or L103_RS02165).
- ATP [cytoplasm] + H2O [cytoplasm] + (R)-Pantothenate [extracellular] → ADP [cytoplasm] + H+ [cytoplasm] + phosphate [cytoplasm] + (R)-Pantothenate [cytoplasm]. Pantothenate transport via ECF transporter, encoded by 1328309.5.733.peg.
- ATP [cytoplasm] + H2O [cytoplasm] + L-proline [extracellular] → ADP [cytoplasm] + H+ [cytoplasm] + phosphate [cytoplasm] + L-proline [cytoplasm]. L-proline transport via ABC system, encoded by L103_RS15165 or L103_RS15160.
- ATP [cytoplasm] + H2O [cytoplasm] + Putrescine [extracellular] → ADP [cytoplasm] + H+ [cytoplasm] + phosphate [cytoplasm] + Putrescine [cytoplasm]. Putrescine-ABC transport (EC 3.6.3.31), encoded by unknown gene and L103_RS07165 and L103_RS07160 and unknown genes and L103_RS07150 and L103_RS07155.
- ATP [cytoplasm] + H2O [cytoplasm] + Pyridoxamine [extracellular] → ADP [cytoplasm] + H+ [cytoplasm] + phosphate [cytoplasm] + Pyridoxamine [cytoplasm]. Pyridoxamine transport via ECF transporter, no gene assigned.
- ATP [cytoplasm] + H2O [cytoplasm] + Pyridoxine [extracellular] → ADP [cytoplasm] + H+ [cytoplasm] + phosphate [cytoplasm] + Pyridoxine [cytoplasm]. Pyridoxine transport via ECF transporter, encoded by 1328309.5.2702_18.peg or 1328309.5.2798_17.peg.
- ATP [cytoplasm] + H2O [cytoplasm] + Ubiquinone-8 [extracellular] → ADP [cytoplasm] + H+ [cytoplasm] + phosphate [cytoplasm] + Ubiquinone-8 [cytoplasm]. Ubiquinone-8 uptake via ABC transporter, no gene assigned.
- H+ [extracellular] + Riboflavin [extracellular] ⇌ H+ [cytoplasm] + Riboflavin [cytoplasm]. riboflavin transport in via proton symport reversible, encoded by L103_RS10580.
- ATP [cytoplasm] + H2O [cytoplasm] + Riboflavin [extracellular] → ADP [cytoplasm] + H+ [cytoplasm] + phosphate [cytoplasm] + Riboflavin [cytoplasm]. Riboflavin Transport (ATP Dependent), encoded by 1328309.5.2171.peg.
- Phosphoenolpyruvate [cytoplasm] + Salicin [extracellular] → Pyruvate [cytoplasm] + Salicin 6-phosphate [cytoplasm]. salicin transport via PEP:Pyr PTS, encoded by L103_RS04175 and (L103_RS01230 or L103_RS05910 or L103_RS01210) and (L103_RS01230 or L103_RS01210 or L103_RS05910) and unknown gene and (L103_RS01210 or L103_RS05910 or L103_RS01230).
- Phosphoenolpyruvate [cytoplasm] + D-glucitol [extracellular] → Pyruvate [cytoplasm] + D-Sorbitol 6-phosphate [cytoplasm]. D sorbitol transport via PEPPyr PTS, encoded by L103_RS04175 and L103_RS01475 and L103_RS01470 and unknown gene and L103_RS01480.
- H+ [extracellular] + sulfate [extracellular] ⇌ H+ [cytoplasm] + sulfate [cytoplasm]. sulfate transport in via proton symport, no gene assigned.
- ATP [cytoplasm] + H2O [cytoplasm] + Spermidine [extracellular] → ADP [cytoplasm] + H+ [cytoplasm] + phosphate [cytoplasm] + Spermidine [cytoplasm]. spermidine transport via ABC system (EC 3.6.3.31), encoded by unknown gene and L103_RS07165 and unknown gene and L103_RS07160 and L103_RS07150 and L103_RS07155 and unknown gene.
- ATP [cytoplasm] + H2O [cytoplasm] + Stachyose [extracellular] → ADP [cytoplasm] + H+ [cytoplasm] + phosphate [cytoplasm] + Stachyose [cytoplasm]. stachyose transport via ABC system (import), no gene assigned.
- H+ [extracellular] + Succinate [extracellular] ⇌ H+ [cytoplasm] + Succinate [cytoplasm]. succinate transport via proton symport, no gene assigned.
- Phosphoenolpyruvate [cytoplasm] + Sucrose [extracellular] → Pyruvate [cytoplasm] + Sucrose 6-phosphate [cytoplasm]. sucrose transport via PEP:Pyr PTS (EC 2.7.1.69), encoded by L103_RS04175 and (L103_RS08965 or L103_RS14530) and unknown gene and (L103_RS14530 or L103_RS08965).
- ATP [cytoplasm] + H2O [cytoplasm] + sulfoacetate [extracellular] → ADP [cytoplasm] + H+ [cytoplasm] + phosphate [cytoplasm] + sulfoacetate [cytoplasm]. sulfoacetate transport via ABC system, encoded by L103_RS09555 and L103_RS09560 and unknown gene.
- ATP [cytoplasm] + H2O [cytoplasm] + Taurine [extracellular] → ADP [cytoplasm] + H+ [cytoplasm] + phosphate [cytoplasm] + Taurine [cytoplasm]. taurine transport via ABC system (EC 3.6.3.36), encoded by (unknown gene and L103_RS09560 and L103_RS09555) or L103_RS09565.
- 5,6,7,8-Tetrahydrofolate [cytoplasm] → 5,6,7,8-Tetrahydrofolate [extracellular]. Tetrahydrofolate secretion, no gene assigned.
- ATP [cytoplasm] + H2O [cytoplasm] + Thiamin [extracellular] → ADP [cytoplasm] + H+ [cytoplasm] + phosphate [cytoplasm] + Thiamin [cytoplasm]. thiamine transport via ABC system, encoded by 1328309.5.78_25.peg.
- H+ [cytoplasm] + Thiamin [extracellular] ⇌ H+ [extracellular] + Thiamin [cytoplasm]. Thiamine Transport in via Proton Antiport, encoded by L103_RS11115.
- H+ [extracellular] + L-threonine [extracellular] ⇌ H+ [cytoplasm] + L-threonine [cytoplasm]. L-threonine reversible transport via proton symport, no gene assigned.
- Phosphoenolpyruvate [cytoplasm] + Trehalose [extracellular] → Pyruvate [cytoplasm] + alpha,alpha-Trehalose 6-phosphate [cytoplasm]. trehalose transport via PEP:Pyr PTS (EC 2.7.1.69), encoded by unknown gene and (L103_RS03215 or L103_RS14620 or L103_RS03210) and (L103_RS03215 or L103_RS14620 or L103_RS03210) and L103_RS04175.
- H+ [extracellular] + uracil [extracellular] → H+ [cytoplasm] + uracil [cytoplasm]. uracil transport in via proton symport, encoded by L103_RS11115 or L103_RS11480.
- ATP [cytoplasm] + H2O [cytoplasm] + L-valine [extracellular] → ADP [cytoplasm] + H+ [cytoplasm] + phosphate [cytoplasm] + L-valine [cytoplasm]. L-valine transport via ABC system, encoded by 1328309.5.2112_24.peg or 1328309.5.2113_25.peg or 1328309.5.2114_26.peg or 1328309.5.2115_23.peg or 1328309.5.2603_22.peg.
- H+ [extracellular] + L-valine [extracellular] ⇌ H+ [cytoplasm] + L-valine [cytoplasm]. L-valine reversible transport via proton symport, encoded by L103_RS13130 or L103_RS10105 or L103_RS09330.
- Sodium [extracellular] + L-valine [extracellular] → Sodium [cytoplasm] + L-valine [cytoplasm]. L-Valine Transport in via Sodium Symport, encoded by 1328309.5.1905_27.peg or 1328309.5.2069_27.peg or 1328309.5.2706_27.peg.
- H+ [extracellular] + Xanthine [extracellular] → H+ [cytoplasm] + Xanthine [cytoplasm]. xanthine transport in via proton symport, encoded by 1328309.5.2129.peg.
- ATP [cytoplasm] + H2O [cytoplasm] + Xylooligosaccharide, xylotetraose [extracellular] → ADP [cytoplasm] + H+ [cytoplasm] + phosphate [cytoplasm] + Xylooligosaccharide, xylotetraose [cytoplasm]. Xylotetraose transport via ABC system, no gene assigned.
- aldehydo-D-xylose [extracellular] ⇌ aldehydo-D-xylose [cytoplasm]. D-Xylose Reversible Transport, encoded by L103_RS00980 or L103_RS07220.
- L-glutamate [extracellular] + Sodium [extracellular] → L-glutamate [cytoplasm] + Sodium [cytoplasm]. Major Facilitator (Mfs) Tcdb:2.A.18.6.3, encoded by L103_RS02580.
- Chloride [extracellular] ⇌ Chloride [cytoplasm]. Major Facilitator(MFS) TCDB:2.A.1.14.6, no gene assigned.
- H+ [extracellular] + L-serine [extracellular] → H+ [cytoplasm] + L-serine [cytoplasm]. Major Facilitator (Mfs) Tcdb:2.A.18.8.1, encoded by L103_RS12210 or L103_RS11250 or L103_RS11535 or L103_RS15195 or C7M33_RS08480 [WP_003642044.1] or L103_RS12505.
- L-serine [extracellular] ⇌ L-serine [cytoplasm]. Major Facilitator (Mfs) Tcdb:2.A.1.44.1, encoded by 1328309.5.2559_12.peg or 1328309.5.2576_11.peg or 1328309.5.3105_12.peg or 1328309.5.3107_12.peg.
- 7-Aminoclonazepam [extracellular] ⇌ 7-Aminoclonazepam [cytoplasm]. 7-Aminoclonazepam transport, reversible, hypothetical reaction, no gene assigned.
- 7-Amino Nitrozepam [extracellular] ⇌ 7-Amino Nitrozepam [cytoplasm]. 7-Amino Nitrozepam transport, reversible, hypothetical reaction, no gene assigned.
- Chloramphenicol [extracellular] ⇌ Chloramphenicol [cytoplasm]. Chloramphenicol transport, reversible, hypothetical reaction, no gene assigned.
- Clonazepam [extracellular] ⇌ Clonazepam [cytoplasm]. Clonazepam transport, reversible, hypothetical reaction, no gene assigned.
- 1,4-Dihydroxy-2-naphthoate [extracellular] ⇌ 1,4-Dihydroxy-2-naphthoate [cytoplasm]. Transport of 1,4-Dihydroxy-2-naphthoate, hypothetical reaction, no gene assigned.
- Nitrosochloramphenicol [extracellular] ⇌ Nitrosochloramphenicol [cytoplasm]. Nitrosochloramphenicol transport, reversible, hypothetical reaction, no gene assigned.
- Nitrazepam, Benzalin, Neozepam [extracellular] ⇌ Nitrazepam, Benzalin, Neozepam [cytoplasm]. Nitrazepam transport, reversible, hypothetical reaction, no gene assigned.
- ATP [cytoplasm] + Cu2+ [extracellular] + H2O [cytoplasm] → ADP [cytoplasm] + Cu2+ [cytoplasm] + H+ [cytoplasm] + phosphate [cytoplasm]. Copper transport via ABC system (EC 3.6.3.4), encoded by L103_RS13900 or L103_RS15465 or L103_RS11155 or L103_RS11290 or WP_003645551.1.
- ATP [cytoplasm] + Cu2+ [cytoplasm] + H2O [cytoplasm] → ADP [cytoplasm] + Cu2+ [extracellular] + H+ [cytoplasm] + phosphate [cytoplasm]. Copper export via ATPase (EC 3.6.3, 3.6.3.4), encoded by L103_RS11155 or L103_RS15465 or L103_RS11290 or WP_003645551.1 or L103_RS13900.
- ATP [cytoplasm] + H2O [cytoplasm] + magnesium [extracellular] → ADP [cytoplasm] + H+ [cytoplasm] + magnesium [cytoplasm] + phosphate [cytoplasm]. magnesium transport via ABC system (EC 3.6.3.2), no gene assigned.
- magnesium [cytoplasm] ⇌ magnesium [extracellular]. magnesium transport in/out via permease (no H+), encoded by C7M33_RS01945 [WP_003646585.1] or L103_RS15310 or L103_RS06775.
- ATP [cytoplasm] + H2O [cytoplasm] + D-ribose [cytoplasm] → ADP [cytoplasm] + H+ [cytoplasm] + phosphate [cytoplasm] + D-ribose [extracellular]. D-ribose transport out via ABC system, encoded by unknown genes and L103_RS01505 and unknown gene.
- ATP [cytoplasm] + H2O [cytoplasm] + D-ribose [extracellular] → ADP [cytoplasm] + H+ [cytoplasm] + phosphate [cytoplasm] + D-ribose [cytoplasm]. D-ribose transport via ABC system (EC 3.6.3.17), encoded by unknown genes and L103_RS01505 and unknown gene) or L103_RS01500.